Cardiolipin Biosynthesis CL(15:0/15:0/16:1(11Z)/26:1(11Z)) (PW011432)

Organism: Saccharomyces cerevisiae S288C
Source: YMDB

Proteins
Probable 1-acyl-sn-glycerol-3-phosphate acyltransferase (SLC1, YDL052C, P33333); Glycerol-3-phosphate O-acyltransferase 1 (GPT1, YBL011W, P32784); Glycerol-3-phosphate O-acyltransferase 2 (GPT2, YKR067W, P36148); Lysophospholipid acyltransferase (ALE1, YOR175C, Q08548); CDP-diacylglycerol--glycerol-3-phosphate 3-phosphatidyltransferase (PGS1, YCL004W, P25578); Phosphatidate cytidylyltransferase (CDS1, YBR029C, P38221); Cardiolipin synthase (CRD1, YDL142C, Q07560); Lipase 5 (TGL5, YOR081C, Q12043); Lipase 4 (TGL4, YKR089C, P36165); Phosphatidylglycerophosphatase GEP4, mitochondrial (GEP4, YHR100C, P38812); Taz1p (N1NWI7); Cld1p (N1P9W4); Mitochondrial distribution and morphology protein 35 (MDM35, YKL053C-A, O60200); Mitochondrial distribution and morphology protein 10 (MDM10, YAL010C, P18409); Maintenance of mitochondrial morphology protein 1 (MMM1, YLL006W, P41800); Mitochondrial distribution and morphology protein 34 (MDM34, YGL219C, P53083); Phosphatidate cytidylyltransferase, mitochondrial (TAM41, YGR046W, P53230); Protein UPS1, mitochondrial (UPS1, YLR193C, Q05776); Lysophosphatidic acid:oleoyl-CoA acyltransferase 1 (LOA1, YPR139C, Q06508); Mitochondrial distribution and morphology protein 12 (MDM12, YOL009C, Q92328)

Metabolites
Coenzyme A; Glycerol 3-phosphate; Pyrophosphate; LPA(16:0/0:0); Cytidine triphosphate; Palmityl-CoA; Dihydroxyacetone phosphate; Cytidine monophosphate; NADPH; NADP; hexadec-2-enoyl-CoA; palmitoyl-CoA; hydron; water; phosphate; PA(16:0/16:1(9Z)); CL(15:0/15:0/16:1(11Z)/26:1(11Z)); 1-MLCL(0:0/16:0/16:0/16:0); 2-MLCL(16:0/16:0/16:0/0:0); CDP-DG(15:0/15:0); CDP-DG(16:1(11Z)/26:1(11Z)); PA(15:0/15:0); PGP(15:0/15:0); PG(15:0/15:0); Glycerone phosphate

Reactions of these enzymes among the pathway's metabolites
1. PA(15:0/15:0) + Hydrogen Ion + Cytidine triphosphate => Pyrophosphate + CDP-DG(15:0/15:0); enzyme: Phosphatidate cytidylyltransferase (CDS1), Phosphatidate cytidylyltransferase, mitochondrial (TAM41)
2. CDP-DG(15:0/15:0) + Glycerol 3-phosphate => PGP(15:0/15:0) + Hydrogen Ion + Cytidine monophosphate; enzyme: CDP-diacylglycerol--glycerol-3-phosphate 3-phosphatidyltransferase (PGS1)
3. PGP(15:0/15:0) + Water => Phosphate + PG(15:0/15:0); enzyme: Phosphatidylglycerophosphatase GEP4, mitochondrial (GEP4)
4. PG(15:0/15:0) + CDP-DG(16:1(11Z)/26:1(11Z)) => Cytidine monophosphate + Hydrogen Ion + CL(15:0/15:0/16:1(11Z)/26:1(11Z)); enzyme: Cardiolipin synthase (CRD1)
5. CL(15:0/15:0/16:1(11Z)/26:1(11Z)) => 1-MLCL(0:0/16:0/16:0/16:0); enzyme: Cld1p (N1P9W4)
6. 2-MLCL(16:0/16:0/16:0/0:0) => CL(15:0/15:0/16:1(11Z)/26:1(11Z)); enzyme: Taz1p (N1NWI7)